Pathway: Fatty acid metabolism - Manis javanica (Malayan pangolin) (part 1 of 2)
KEGG pathway mjv01212
Organism: Manis javanica (Malayan pangolin) (Eukaryotes > Animals > Mammals > Pholidota)
Projected from a reference pathway through KEGG orthologs, so not all of it need apply to this organism.
Class: Pathway map

[Fatty acid biosynthesis, elongation (module M00083, complete in this genome)]
(1) Acetyl-[acyl-carrier protein] + Malonyl-[acyl-carrier protein] => Acetoacetyl-[acp]. Acetyl-[acyl-carrier protein] + Malonyl-[acyl-carrier protein] <=> Acetoacetyl-[acp] + CO2 + Acyl-carrier protein (R04355, EC 2.3.1.179, 2.3.1.85). Catalysed by fatty acid synthase, animal type: FASN (108387187); 3-oxoacyl-[acyl-carrier-protein] synthase II: OXSM (108387928).
(2) Acetoacetyl-[acp] => (3R)-3-Hydroxybutanoyl-[acyl-carrier protein]. (3R)-3-Hydroxybutanoyl-[acyl-carrier protein] + NADP+ <=> Acetoacetyl-[acp] + NADPH + H+ (R04533, EC 2.3.1.85, 1.1.1.-). Catalysed by fatty acid synthase, animal type: FASN; carbonyl reductase 4 / 3-oxoacyl-[acyl-carrier protein] reductase beta subunit: CBR4 (108410130).
(3) (3R)-3-Hydroxybutanoyl-[acyl-carrier protein] => But-2-enoyl-[acyl-carrier protein]. (3R)-3-Hydroxybutanoyl-[acyl-carrier protein] <=> But-2-enoyl-[acyl-carrier protein] + H2O (R04428, EC 2.3.1.85, 4.2.1.-). Catalysed by fatty acid synthase, animal type: FASN; 3-hydroxyacyl-thioester dehydratase, animal type: HTD2 (118972544).
(4) But-2-enoyl-[acyl-carrier protein] => Butyryl-[acp]. Butyryl-[acp] + NADP+ <=> But-2-enoyl-[acyl-carrier protein] + NADPH + H+ (R04430, EC 2.3.1.85, 1.3.1.-). Catalysed by fatty acid synthase, animal type: FASN; mitochondrial enoyl-[acyl-carrier protein] reductase / trans-2-enoyl-CoA reductase: MECR (108402910).
(5) Butyryl-[acp] + Malonyl-[acyl-carrier protein] => 3-Oxohexanoyl-[acp]. Butyryl-[acp] + Malonyl-[acyl-carrier protein] <=> 3-Oxohexanoyl-[acp] + CO2 + Acyl-carrier protein (R04952, EC 2.3.1.179, 2.3.1.85). Catalysed by fatty acid synthase, animal type: FASN; 3-oxoacyl-[acyl-carrier-protein] synthase II: OXSM.
(6) 3-Oxohexanoyl-[acp] => (3R)-3-Hydroxyhexanoyl-[acyl-carrier protein]. (3R)-3-Hydroxyhexanoyl-[acyl-carrier protein] + NADP+ <=> 3-Oxohexanoyl-[acp] + NADPH + H+ (R04953, EC 2.3.1.85, 1.1.1.-). Catalysed by fatty acid synthase, animal type: FASN; carbonyl reductase 4 / 3-oxoacyl-[acyl-carrier protein] reductase beta subunit: CBR4.
(7) (3R)-3-Hydroxyhexanoyl-[acyl-carrier protein] => trans-Hex-2-enoyl-[acp]. (3R)-3-Hydroxyhexanoyl-[acyl-carrier protein] <=> trans-Hex-2-enoyl-[acp] + H2O (R04954, EC 2.3.1.85, 4.2.1.-). Catalysed by fatty acid synthase, animal type: FASN; 3-hydroxyacyl-thioester dehydratase, animal type: HTD2.
(8) trans-Hex-2-enoyl-[acp] => Hexanoyl-[acp]. Hexanoyl-[acp] + NADP+ <=> trans-Hex-2-enoyl-[acp] + NADPH + H+ (R04956, EC 2.3.1.85, 1.3.1.-). Catalysed by fatty acid synthase, animal type: FASN; mitochondrial enoyl-[acyl-carrier protein] reductase / trans-2-enoyl-CoA reductase: MECR.
(9) Hexanoyl-[acp] + Malonyl-[acyl-carrier protein] => 3-Oxooctanoyl-[acp]. Hexanoyl-[acp] + Malonyl-[acyl-carrier protein] <=> 3-Oxooctanoyl-[acp] + CO2 + Acyl-carrier protein (R04957, EC 2.3.1.179, 2.3.1.85). Catalysed by fatty acid synthase, animal type: FASN; 3-oxoacyl-[acyl-carrier-protein] synthase II: OXSM.
(10) 3-Oxooctanoyl-[acp] => (3R)-3-Hydroxyoctanoyl-[acyl-carrier protein]. (3R)-3-Hydroxyoctanoyl-[acyl-carrier protein] + NADP+ <=> 3-Oxooctanoyl-[acp] + NADPH + H+ (R04536, EC 2.3.1.85, 1.1.1.-). Catalysed by fatty acid synthase, animal type: FASN; carbonyl reductase 4 / 3-oxoacyl-[acyl-carrier protein] reductase beta subunit: CBR4.
(11) (3R)-3-Hydroxyoctanoyl-[acyl-carrier protein] => trans-Oct-2-enoyl-[acp]. (3R)-3-Hydroxyoctanoyl-[acyl-carrier protein] <=> trans-Oct-2-enoyl-[acp] + H2O (R04537, EC 2.3.1.85, 4.2.1.-). Catalysed by fatty acid synthase, animal type: FASN; 3-hydroxyacyl-thioester dehydratase, animal type: HTD2.
(12) trans-Oct-2-enoyl-[acp] => Octanoyl-[acp]. Octanoyl-[acp] + NADP+ <=> trans-Oct-2-enoyl-[acp] + NADPH + H+ (R04959, EC 2.3.1.85, 1.3.1.-). Catalysed by fatty acid synthase, animal type: FASN; mitochondrial enoyl-[acyl-carrier protein] reductase / trans-2-enoyl-CoA reductase: MECR.
(13) Octanoyl-[acp] + Malonyl-[acyl-carrier protein] => 3-Oxodecanoyl-[acp]. Octanoyl-[acp] + Malonyl-[acyl-carrier protein] <=> 3-Oxodecanoyl-[acp] + CO2 + Acyl-carrier protein (R04960, EC 2.3.1.179, 2.3.1.85). Catalysed by fatty acid synthase, animal type: FASN; 3-oxoacyl-[acyl-carrier-protein] synthase II: OXSM.
(14) 3-Oxodecanoyl-[acp] => (3R)-3-Hydroxydecanoyl-[acyl-carrier protein]. (3R)-3-Hydroxydecanoyl-[acyl-carrier protein] + NADP+ <=> 3-Oxodecanoyl-[acp] + NADPH (R04534, EC 2.3.1.85, 1.1.1.-). Catalysed by fatty acid synthase, animal type: FASN; carbonyl reductase 4 / 3-oxoacyl-[acyl-carrier protein] reductase beta subunit: CBR4.
(15) (3R)-3-Hydroxydecanoyl-[acyl-carrier protein] => trans-Dec-2-enoyl-[acp]. (3R)-3-Hydroxydecanoyl-[acyl-carrier protein] <=> trans-Dec-2-enoyl-[acp] + H2O (R04535, EC 2.3.1.85, 4.2.1.-). Catalysed by fatty acid synthase, animal type: FASN; 3-hydroxyacyl-thioester dehydratase, animal type: HTD2.
(16) trans-Dec-2-enoyl-[acp] => Decanoyl-[acp]. Decanoyl-[acp] + NADP+ <=> trans-Dec-2-enoyl-[acp] + NADPH + H+ (R04962, EC 2.3.1.85, 1.3.1.-). Catalysed by fatty acid synthase, animal type: FASN; mitochondrial enoyl-[acyl-carrier protein] reductase / trans-2-enoyl-CoA reductase: MECR.
(17) Decanoyl-[acp] + Malonyl-[acyl-carrier protein] => 3-Oxododecanoyl-[acp]. Decanoyl-[acp] + Malonyl-[acyl-carrier protein] <=> 3-Oxododecanoyl-[acp] + CO2 + Acyl-carrier protein (R04963, EC 2.3.1.179, 2.3.1.85). Catalysed by fatty acid synthase, animal type: FASN; 3-oxoacyl-[acyl-carrier-protein] synthase II: OXSM.
(18) 3-Oxododecanoyl-[acp] => (3R)-3-Hydroxydodecanoyl-[acyl-carrier protein]. (3R)-3-Hydroxydodecanoyl-[acyl-carrier protein] + NADP+ <=> 3-Oxododecanoyl-[acp] + NADPH + H+ (R04964, EC 2.3.1.85, 1.1.1.-). Catalysed by fatty acid synthase, animal type: FASN; carbonyl reductase 4 / 3-oxoacyl-[acyl-carrier protein] reductase beta subunit: CBR4.
(19) (3R)-3-Hydroxydodecanoyl-[acyl-carrier protein] => trans-Dodec-2-enoyl-[acp]. (3R)-3-Hydroxydodecanoyl-[acyl-carrier protein] <=> trans-Dodec-2-enoyl-[acp] + H2O (R04965, EC 2.3.1.85, 4.2.1.-). Catalysed by fatty acid synthase, animal type: FASN; 3-hydroxyacyl-thioester dehydratase, animal type: HTD2.
(20) trans-Dodec-2-enoyl-[acp] => Dodecanoyl-[acyl-carrier protein]. Dodecanoyl-[acyl-carrier protein] + NADP+ <=> trans-Dodec-2-enoyl-[acp] + NADPH + H+ (R04725, EC 2.3.1.85, 1.3.1.-). Catalysed by fatty acid synthase, animal type: FASN; mitochondrial enoyl-[acyl-carrier protein] reductase / trans-2-enoyl-CoA reductase: MECR.
(21) Dodecanoyl-[acyl-carrier protein] + Malonyl-[acyl-carrier protein] => 3-Oxotetradecanoyl-[acp]. Dodecanoyl-[acyl-carrier protein] + Malonyl-[acyl-carrier protein] <=> 3-Oxotetradecanoyl-[acp] + CO2 + Acyl-carrier protein (R04726, EC 2.3.1.179, 2.3.1.85). Catalysed by fatty acid synthase, animal type: FASN; 3-oxoacyl-[acyl-carrier-protein] synthase II: OXSM.
(22) 3-Oxotetradecanoyl-[acp] => (3R)-3-Hydroxytetradecanoyl-[acyl-carrier protein]. (3R)-3-Hydroxytetradecanoyl-[acyl-carrier protein] + NADP+ <=> 3-Oxotetradecanoyl-[acp] + NADPH + H+ (R04566, EC 2.3.1.85, 1.1.1.-). Catalysed by fatty acid synthase, animal type: FASN; carbonyl reductase 4 / 3-oxoacyl-[acyl-carrier protein] reductase beta subunit: CBR4.
(23) (3R)-3-Hydroxytetradecanoyl-[acyl-carrier protein] => trans-Tetradec-2-enoyl-[acp]. (3R)-3-Hydroxytetradecanoyl-[acyl-carrier protein] <=> trans-Tetradec-2-enoyl-[acp] + H2O (R04568, EC 2.3.1.85, 4.2.1.-). Catalysed by fatty acid synthase, animal type: FASN; 3-hydroxyacyl-thioester dehydratase, animal type: HTD2.
(24) trans-Tetradec-2-enoyl-[acp] => Tetradecanoyl-[acp]. Tetradecanoyl-[acp] + NADP+ <=> trans-Tetradec-2-enoyl-[acp] + NADPH + H+ (R04967, EC 2.3.1.85, 1.3.1.-). Catalysed by fatty acid synthase, animal type: FASN; mitochondrial enoyl-[acyl-carrier protein] reductase / trans-2-enoyl-CoA reductase: MECR.
(25) Tetradecanoyl-[acp] + Malonyl-[acyl-carrier protein] => 3-Oxohexadecanoyl-[acp]. Tetradecanoyl-[acp] + Malonyl-[acyl-carrier protein] <=> 3-Oxohexadecanoyl-[acp] + CO2 + Acyl-carrier protein (R04968, EC 2.3.1.179, 2.3.1.85). Catalysed by fatty acid synthase, animal type: FASN; 3-oxoacyl-[acyl-carrier-protein] synthase II: OXSM.
(26) 3-Oxohexadecanoyl-[acp] => (3R)-3-Hydroxypalmitoyl-[acyl-carrier protein]. (3R)-3-Hydroxypalmitoyl-[acyl-carrier protein] + NADP+ <=> 3-Oxohexadecanoyl-[acp] + NADPH + H+ (R04543, EC 2.3.1.85, 1.1.1.-). Catalysed by fatty acid synthase, animal type: FASN; carbonyl reductase 4 / 3-oxoacyl-[acyl-carrier protein] reductase beta subunit: CBR4.
(27) (3R)-3-Hydroxypalmitoyl-[acyl-carrier protein] => trans-Hexadec-2-enoyl-[acp]. (3R)-3-Hydroxypalmitoyl-[acyl-carrier protein] <=> trans-Hexadec-2-enoyl-[acp] + H2O (R04544, EC 2.3.1.85, 4.2.1.-). Catalysed by fatty acid synthase, animal type: FASN; 3-hydroxyacyl-thioester dehydratase, animal type: HTD2.
(28) trans-Hexadec-2-enoyl-[acp] => Hexadecanoyl-[acp]. Hexadecanoyl-[acp] + NADP+ <=> trans-Hexadec-2-enoyl-[acp] + NADPH + H+ (R04970, EC 2.3.1.85, 1.3.1.-). Catalysed by fatty acid synthase, animal type: FASN; mitochondrial enoyl-[acyl-carrier protein] reductase / trans-2-enoyl-CoA reductase: MECR.

[beta-Oxidation (module M00087, complete in this genome)]
(1) Palmitoyl-CoA => trans-Hexadec-2-enoyl-CoA. Palmitoyl-CoA + FAD <=> trans-Hexadec-2-enoyl-CoA + FADH2 (R01279, EC 1.3.3.6, 1.3.8.7, 1.3.8.8, 1.3.8.9). Catalysed by acyl-CoA oxidase: ACOX3 (108403833), ACOX1 (108406048); acyl-CoA dehydrogenase: ACADM (108401828); long-chain-acyl-CoA dehydrogenase: ACADL (108394312); very long chain acyl-CoA dehydrogenase: ACADVL (108401220).
(2) trans-Hexadec-2-enoyl-CoA <=> (S)-3-Hydroxyhexadecanoyl-CoA. (S)-3-Hydroxyhexadecanoyl-CoA <=> trans-Hexadec-2-enoyl-CoA + H2O (R04738, EC 4.2.1.17). Catalysed by enoyl-CoA hydratase: ECHS1 (108395404); enoyl-CoA hydratase / 3-hydroxyacyl-CoA dehydrogenase / 3,2-trans-enoyl-CoA isomerase: EHHADH (108410174); enoyl-CoA hydratase / long-chain 3-hydroxyacyl-CoA dehydrogenase: HADHA (108392159).
(3) (S)-3-Hydroxyhexadecanoyl-CoA <=> 3-Oxopalmitoyl-CoA. (S)-3-Hydroxyhexadecanoyl-CoA + NAD+ <=> 3-Oxopalmitoyl-CoA + NADH + H+ (R04737, EC 1.1.1.211, 1.1.1.35). Catalysed by 3-hydroxyacyl-CoA dehydrogenase: HADH (108405594); enoyl-CoA hydratase / 3-hydroxyacyl-CoA dehydrogenase / 3,2-trans-enoyl-CoA isomerase: EHHADH; enoyl-CoA hydratase / long-chain 3-hydroxyacyl-CoA dehydrogenase: HADHA.
(4) 3-Oxopalmitoyl-CoA <=> Tetradecanoyl-CoA + Acetyl-CoA. Tetradecanoyl-CoA + Acetyl-CoA <=> CoA + 3-Oxopalmitoyl-CoA (R03991, EC 2.3.1.16). Catalysed by acetyl-CoA acyltransferase 2: ACAA2 (108400223); acetyl-CoA acyltransferase: HADHB (108401860), 118966967; acetyl-CoA acyltransferase 1: ACAA1 (108401028).
(5) Tetradecanoyl-CoA => trans-Tetradec-2-enoyl-CoA. Tetradecanoyl-CoA + FAD <=> trans-Tetradec-2-enoyl-CoA + FADH2 (R03990, EC 1.3.3.6, 1.3.8.7, 1.3.8.8, 1.3.8.9). Catalysed by acyl-CoA oxidase: ACOX3, ACOX1; acyl-CoA dehydrogenase: ACADM; long-chain-acyl-CoA dehydrogenase: ACADL; very long chain acyl-CoA dehydrogenase: ACADVL.
(6) trans-Tetradec-2-enoyl-CoA <=> (S)-3-Hydroxytetradecanoyl-CoA. (S)-3-Hydroxytetradecanoyl-CoA <=> trans-Tetradec-2-enoyl-CoA + H2O (R04740, EC 4.2.1.17). Catalysed by enoyl-CoA hydratase: ECHS1; enoyl-CoA hydratase / 3-hydroxyacyl-CoA dehydrogenase / 3,2-trans-enoyl-CoA isomerase: EHHADH; enoyl-CoA hydratase / long-chain 3-hydroxyacyl-CoA dehydrogenase: HADHA.
(7) (S)-3-Hydroxytetradecanoyl-CoA <=> 3-Oxotetradecanoyl-CoA. (S)-3-Hydroxytetradecanoyl-CoA + NAD+ <=> 3-Oxotetradecanoyl-CoA + NADH (R04739, EC 1.1.1.211, 1.1.1.35). Catalysed by 3-hydroxyacyl-CoA dehydrogenase: HADH; enoyl-CoA hydratase / 3-hydroxyacyl-CoA dehydrogenase / 3,2-trans-enoyl-CoA isomerase: EHHADH; enoyl-CoA hydratase / long-chain 3-hydroxyacyl-CoA dehydrogenase: HADHA.
(8) 3-Oxotetradecanoyl-CoA <=> Lauroyl-CoA + Acetyl-CoA. Lauroyl-CoA + Acetyl-CoA <=> CoA + 3-Oxotetradecanoyl-CoA (R03858, EC 2.3.1.16). Catalysed by acetyl-CoA acyltransferase 2: ACAA2; acetyl-CoA acyltransferase: HADHB, 118966967; acetyl-CoA acyltransferase 1: ACAA1.
(9) Lauroyl-CoA => 2-trans-Dodecenoyl-CoA. Lauroyl-CoA + FAD <=> 2-trans-Dodecenoyl-CoA + FADH2 (R03857, EC 1.3.3.6, 1.3.8.7, 1.3.8.8). Catalysed by acyl-CoA oxidase: ACOX3, ACOX1; acyl-CoA dehydrogenase: ACADM; long-chain-acyl-CoA dehydrogenase: ACADL.
(10) 2-trans-Dodecenoyl-CoA <=> (S)-3-Hydroxydodecanoyl-CoA. (S)-3-Hydroxydodecanoyl-CoA <=> 2-trans-Dodecenoyl-CoA + H2O (R04170, EC 4.2.1.17). Catalysed by enoyl-CoA hydratase: ECHS1; enoyl-CoA hydratase / 3-hydroxyacyl-CoA dehydrogenase / 3,2-trans-enoyl-CoA isomerase: EHHADH; enoyl-CoA hydratase / long-chain 3-hydroxyacyl-CoA dehydrogenase: HADHA.
(11) (S)-3-Hydroxydodecanoyl-CoA <=> 3-Oxododecanoyl-CoA. (S)-3-Hydroxydodecanoyl-CoA + NAD+ <=> 3-Oxododecanoyl-CoA + NADH + H+ (R04741, EC 1.1.1.211, 1.1.1.35). Catalysed by 3-hydroxyacyl-CoA dehydrogenase: HADH; enoyl-CoA hydratase / 3-hydroxyacyl-CoA dehydrogenase / 3,2-trans-enoyl-CoA isomerase: EHHADH; enoyl-CoA hydratase / long-chain 3-hydroxyacyl-CoA dehydrogenase: HADHA.
(12) 3-Oxododecanoyl-CoA <=> Decanoyl-CoA + Acetyl-CoA. Decanoyl-CoA + Acetyl-CoA <=> CoA + 3-Oxododecanoyl-CoA (R04742, EC 2.3.1.16). Catalysed by acetyl-CoA acyltransferase 2: ACAA2; acetyl-CoA acyltransferase: HADHB, 118966967; acetyl-CoA acyltransferase 1: ACAA1.
(13) Decanoyl-CoA => trans-Dec-2-enoyl-CoA. Decanoyl-CoA + FAD <=> trans-Dec-2-enoyl-CoA + FADH2 (R04754, EC 1.3.3.6, 1.3.8.7, 1.3.8.8). Catalysed by acyl-CoA oxidase: ACOX3, ACOX1; acyl-CoA dehydrogenase: ACADM; long-chain-acyl-CoA dehydrogenase: ACADL.
(14) trans-Dec-2-enoyl-CoA <=> (S)-Hydroxydecanoyl-CoA. (S)-Hydroxydecanoyl-CoA <=> trans-Dec-2-enoyl-CoA + H2O (R04744, EC 4.2.1.17). Catalysed by enoyl-CoA hydratase: ECHS1; enoyl-CoA hydratase / 3-hydroxyacyl-CoA dehydrogenase / 3,2-trans-enoyl-CoA isomerase: EHHADH; enoyl-CoA hydratase / long-chain 3-hydroxyacyl-CoA dehydrogenase: HADHA.
(15) (S)-Hydroxydecanoyl-CoA <=> 3-Oxodecanoyl-CoA. (S)-Hydroxydecanoyl-CoA + NAD+ <=> 3-Oxodecanoyl-CoA + NADH + H+ (R04743, EC 1.1.1.211, 1.1.1.35). Catalysed by 3-hydroxyacyl-CoA dehydrogenase: HADH; enoyl-CoA hydratase / 3-hydroxyacyl-CoA dehydrogenase / 3,2-trans-enoyl-CoA isomerase: EHHADH; enoyl-CoA hydratase / long-chain 3-hydroxyacyl-CoA dehydrogenase: HADHA.
(16) 3-Oxodecanoyl-CoA <=> Octanoyl-CoA + Acetyl-CoA. Octanoyl-CoA + Acetyl-CoA <=> CoA + 3-Oxodecanoyl-CoA (R03778, EC 2.3.1.16). Catalysed by acetyl-CoA acyltransferase 2: ACAA2; acetyl-CoA acyltransferase: HADHB, 118966967; acetyl-CoA acyltransferase 1: ACAA1.
(17) Octanoyl-CoA => trans-Oct-2-enoyl-CoA. Octanoyl-CoA + FAD <=> trans-Oct-2-enoyl-CoA + FADH2 (R03777, EC 1.3.3.6, 1.3.8.7, 1.3.8.8). Catalysed by acyl-CoA oxidase: ACOX3, ACOX1; acyl-CoA dehydrogenase: ACADM; long-chain-acyl-CoA dehydrogenase: ACADL.
(18) trans-Oct-2-enoyl-CoA <=> (S)-3-Hydroxyoctanoyl-CoA. (S)-3-Hydroxyoctanoyl-CoA <=> trans-Oct-2-enoyl-CoA + H2O (R04746, EC 4.2.1.17). Catalysed by enoyl-CoA hydratase: ECHS1; enoyl-CoA hydratase / 3-hydroxyacyl-CoA dehydrogenase / 3,2-trans-enoyl-CoA isomerase: EHHADH; enoyl-CoA hydratase / long-chain 3-hydroxyacyl-CoA dehydrogenase: HADHA.
(19) (S)-3-Hydroxyoctanoyl-CoA <=> 3-Oxooctanoyl-CoA. (S)-3-Hydroxyoctanoyl-CoA + NAD+ <=> 3-Oxooctanoyl-CoA + NADH + H+ (R04745, EC 1.1.1.211, 1.1.1.35). Catalysed by 3-hydroxyacyl-CoA dehydrogenase: HADH; enoyl-CoA hydratase / 3-hydroxyacyl-CoA dehydrogenase / 3,2-trans-enoyl-CoA isomerase: EHHADH; enoyl-CoA hydratase / long-chain 3-hydroxyacyl-CoA dehydrogenase: HADHA.
(20) 3-Oxooctanoyl-CoA <=> Hexanoyl-CoA + Acetyl-CoA. Hexanoyl-CoA + Acetyl-CoA <=> CoA + 3-Oxooctanoyl-CoA (R04747, EC 2.3.1.16). Catalysed by acetyl-CoA acyltransferase 2: ACAA2; acetyl-CoA acyltransferase: HADHB, 118966967; acetyl-CoA acyltransferase 1: ACAA1.
(21) Hexanoyl-CoA => trans-Hex-2-enoyl-CoA. Hexanoyl-CoA + FAD <=> trans-Hex-2-enoyl-CoA + FADH2 (R04751, EC 1.3.3.6, 1.3.8.1, 1.3.8.5, 1.3.8.7, 1.3.8.8). Catalysed by acyl-CoA oxidase: ACOX3, ACOX1; butyryl-CoA dehydrogenase: ACADS (108397688); acyl-CoA dehydrogenase: ACADM; long-chain-acyl-CoA dehydrogenase: ACADL; short-chain 2-methylacyl-CoA dehydrogenase: ACADSB (108390573).
(22) trans-Hex-2-enoyl-CoA <=> (S)-Hydroxyhexanoyl-CoA. (S)-Hydroxyhexanoyl-CoA <=> trans-Hex-2-enoyl-CoA + H2O (R04749, EC 4.2.1.17). Catalysed by enoyl-CoA hydratase: ECHS1; enoyl-CoA hydratase / 3-hydroxyacyl-CoA dehydrogenase / 3,2-trans-enoyl-CoA isomerase: EHHADH; enoyl-CoA hydratase / long-chain 3-hydroxyacyl-CoA dehydrogenase: HADHA.
